Reactions with no subsystem in an organism or community that the file does not name (part 3 of 4)
Subsystem of bulgTherSrc (SystemsBioinformatics/cbmpy), a genome-scale metabolic model of an organism or community that the file does not name. It holds 783 reactions.

377. undecaprenyl diphosphatase
   H2O + Undecaprenyl diphosphate => H + Phosphate + Undecaprenyl phosphate  (cytosol)

378. UDP N acetylglucosamineundecaprenylphosphate N acetylglucosamine 1 phosphate transferase
   UDP N acetyl D glucosamine + Undecaprenyl phosphate => UMP + Undecaprenyl diphospho N acetyl glucosamine  (cytosol)

379. CPS synthase complex LPL specific
   dTDP 6 deoxy L mannose + 5 H2O + 2 UDPglucose + 2 UDPgalactose <=> capsular polysaccharide linkage unit LPL specific + dTDP + 6 H + 3 UDP + UMP  (cytosol)

380. dTMP kinase
   ATP + dTMP <=> ADP + dTDP  (cytosol)

381. nucleoside diphosphate kinase ATPdTDP
   ATP + dTDP <=> ADP + dTTP  (cytosol)

382. DNA synthesis LPL specific
   1.37 ATP + 0.28 dATP + 0.22 dCTP + 0.22 dGTP + 0.28 dTTP + 1.37 H2O => 0.01 DNA LPL specific + 1.37 ADP + 1.37 H + 1.37 Phosphate + Diphosphate  (cytosol)

383. glucose 1 phosphate thymidylyltransferase
   dTTP + D Glucose 1 phosphate + H => dTDPglucose + Diphosphate  (cytosol)

384. dTDPglucose 4 6 dehydratase
   dTDPglucose => dTDP 4 dehydro 6 deoxy D glucose + H2O  (cytosol)

385. dTDP 4 dehydrorhamnose 3 5 epimerase
   dTDP 4 dehydro 6 deoxy D glucose <=> dTDP 4 dehydro 6 deoxy L mannose  (cytosol)

386. dTDP 4 dehydrorhamnose reductase
   dTDP 6 deoxy L mannose + Nicotinamide adenine dinucleotide phosphate <=> dTDP 4 dehydro 6 deoxy L mannose + H + Nicotinamide adenine dinucleotide phosphate reduced  (cytosol)

387. uridylate kinase UMP
   ATP + UMP => ADP + UDP  (cytosol)

388. N acetylglucosaminyldiphospho undecaprenol N acetyl beta D mannosaminyltransferase
   UDP N acetyl D mannosamine + Undecaprenyl diphospho N acetyl glucosamine => H + UDP + Undecaprenyl diphospho N acetylglucosamine N acetylmannosamine  (cytosol)

389. CDP glycerol glycerophosphotransferase
   CDPglycerol + Undecaprenyl diphospho N acetylglucosamine N acetylmannosamine => CMP + H + Undecaprenyl diphospho N acetylglucosamine N acetylmannosamine glycerolphosphate  (cytosol)

390. glycerol teichoic acid synthase with glucose substitutions n25
   25 CDPglycerol + 25 UDPglucose + Undecaprenyl diphospho N acetylglucosamine N acetylmannosamine glycerolphosphate => 25 CMP + 50 H + 25 UDP + undecraprenyl glycerol teichoic acid with glucose substitutions n25  (cytosol)

391. glycerol teichoic acid peptidoglycan ligase
   undecraprenyl glycerol teichoic acid with glucose substitutions n25 => glycerol teichoic acid with glucose substitutions n25 + Undecaprenyl phosphate  (cytosol)

392. phosphoenolpyruvate carboxylase
   CO2 + H2O + Phosphoenolpyruvate => H + Oxaloacetate + Phosphate  (cytosol)

393. glucose 6 phosphate isomerase
   D Glucose 6 phosphate <=> D Fructose 6 phosphate  (cytosol)

394. mannose 6 phosphate isomerase
   D Mannose 6 phosphate <=> D Fructose 6 phosphate  (cytosol)

395. phosphoglucosamine mutase
   D Glucosamine 1 phosphate <=> D Glucosamine 6 phosphate  (cytosol)

396. dihydrofolate synthase
   ATP + Dihydropteroate + L Glutamate => ADP + 7 8 Dihydrofolate + H + Phosphate  (cytosol)

397. dihydrofolate reductase
   7 8 Dihydrofolate + Nicotinamide adenine dinucleotide phosphate <=> Folate + Nicotinamide adenine dinucleotide phosphate reduced  (cytosol)

398. valine transaminase
   2 Oxoglutarate + L Valine <=> 3 Methyl 2 oxobutanoate + L Glutamate  (cytosol)

399. aromatic amino acid transaminase Trp aKG
   2 Oxoglutarate + L Tryptophan <=> L Glutamate + Indolepyruvate  (cytosol)

400. glutamyl tRNA Gln L glutamine amido ligase ADP forming
   ATP + L Glutamine + L Glutamyl tRNA Glu + H2O <=> ADP + L Glutaminyl tRNA Gln + L Glutamate + H + Phosphate  (cytosol)

401. protein synthesis LPL belonging to biomass version 60
   0.125 L Alanyl tRNA Ala + 0.04 L Arginyl tRNA Arg + 0.06 L Asparaginyl tRNA Asn + 0.06 L Aspartyl tRNA Asp + 0.306 ATP + 0.011 L Cysteinyl tRNA Cys + 0.083 L Glutaminyl tRNA Gln + 0.023 L Glutamyl tRNA Glu + 0.084 Glycyl tRNA Gly + 2 GTP + 2.306 H2O + 0.017 L Histidyl tRNA His + 0.043 L Isoleucyl tRNA Ile + 0.078 L Leucyl tRNA Leu + 0.066 L Lysine tRNA Lys + 0.022 L Methionyl tRNA Met + 0.034 L Phenylalanyl tRNA Phe + 0.04 L Prolyl tRNA Pro + 0.056 L Seryl tRNA Ser + 0.064 L Threonyl tRNA Thr + 0.006 L Tryptophanyl tRNA Trp + 0.028 L Tyrosyl tRNA Tyr + 0.06 L Valyl tRNA Val => 0.001 L plantarum specific protein composition for biomass version 60 + 0.306 ADP + 2 GDP + 2.306 H + 2.306 Phosphate + 0.125 tRNA Ala + 0.04 tRNA Arg + 0.06 tRNA Asn + 0.06 tRNA Asp + 0.011 tRNA Cys + 0.106 tRNA Glu + 0.084 tRNA Gly + 0.017 tRNA His + 0.043 tRNA Ile + 0.078 tRNA Leu + 0.066 tRNA Lys + 0.022 tRNA Met + 0.034 tRNA Phe + 0.04 tRNA Pro + 0.056 tRNA Ser + 0.064 tRNA Thr + 0.006 tRNA Trp + 0.028 tRNA Tyr + 0.06 tRNA Val  (cytosol)

402. Alanyl tRNA synthetase
   L Alanine + ATP + tRNA Ala => L Alanyl tRNA Ala + AMP + H + Diphosphate  (cytosol)

403. Arginyl tRNA synthetase
   L Arginine + ATP + tRNA Arg => AMP + L Arginyl tRNA Arg + H + Diphosphate  (cytosol)

404. Asparaginyl tRNA synthetase
   L Asparagine + ATP + tRNA Asn => AMP + L Asparaginyl tRNA Asn + H + Diphosphate  (cytosol)

405. Aspartyl tRNA synthetase
   L Aspartate + ATP + tRNA Asp => AMP + L Aspartyl tRNA Asp + H + Diphosphate  (cytosol)

406. Cysteinyl tRNA synthetase
   ATP + L Cysteine + tRNA Cys => AMP + L Cysteinyl tRNA Cys + H + Diphosphate  (cytosol)

407. Glutamyl tRNA synthetase
   ATP + L Glutamate + tRNA Glu => AMP + L Glutamyl tRNA Glu + H + Diphosphate  (cytosol)

408. Glycyl tRNA synthetase
   ATP + Glycine + tRNA Gly => AMP + Glycyl tRNA Gly + H + Diphosphate  (cytosol)

409. Histidyl tRNA synthetase
   ATP + L Histidine + tRNA His => AMP + H + L Histidyl tRNA His + Diphosphate  (cytosol)

410. Isoleucyl tRNA synthetase
   ATP + L Isoleucine + tRNA Ile => AMP + H + L Isoleucyl tRNA Ile + Diphosphate  (cytosol)

411. Leucyl tRNA synthetase
   ATP + L Leucine + tRNA Leu => AMP + H + L Leucyl tRNA Leu + Diphosphate  (cytosol)

412. Lysyl tRNA synthetase
   ATP + L Lysine + tRNA Lys => AMP + H + L Lysine tRNA Lys + Diphosphate  (cytosol)

413. lysylphosphatidyl glycerol synthetase
   L Lysine tRNA Lys + 0.01 Phospatidylglycerol LPL specific => 0.01 1 lysyl phosphatidyl glycerol LPL specific + tRNA Lys  (cytosol)

414. Methionyl tRNA synthetase
   ATP + L Methionine + tRNA Met => AMP + H + L Methionyl tRNA Met + Diphosphate  (cytosol)

415. Phenylalanyl tRNA synthetase
   ATP + L Phenylalanine + tRNA Phe => AMP + H + L Phenylalanyl tRNA Phe + Diphosphate  (cytosol)

416. Prolyl tRNA synthetase
   ATP + L Proline + tRNA Pro => AMP + H + Diphosphate + L Prolyl tRNA Pro  (cytosol)

417. Seryl tRNA synthetase
   ATP + L Serine + tRNA Ser => AMP + H + Diphosphate + L Seryl tRNA Ser  (cytosol)

418. Threonyl tRNA synthetase
   ATP + L Threonine + tRNA Thr => AMP + H + Diphosphate + L Threonyl tRNA Thr  (cytosol)

419. Tryptophanyl tRNA synthetase
   ATP + tRNA Trp + L Tryptophan => AMP + H + Diphosphate + L Tryptophanyl tRNA Trp  (cytosol)

420. Tyrosyl tRNA synthetase
   ATP + tRNA Tyr + L Tyrosine => AMP + H + Diphosphate + L Tyrosyl tRNA Tyr  (cytosol)

421. Valyl tRNA synthetase
   ATP + tRNA Val + L Valine => AMP + H + Diphosphate + L Valyl tRNA Val  (cytosol)

422. phenylalanine transaminase
   2 Oxoglutarate + L Phenylalanine <=> L Glutamate + Phenylpyruvate  (cytosol)

423. leucine transaminase
   2 Oxoglutarate + L Leucine <=> 4 Methyl 2 oxopentanoate + L Glutamate  (cytosol)

424. L 2 hydroxyisocaproate dehydrogenase
   4 Methyl 2 oxopentanoate + H + Nicotinamide adenine dinucleotide reduced <=> L 2 hydroxyisocaproate + Nicotinamide adenine dinucleotide  (cytosol)

425. tyrosine transaminase
   2 Oxoglutarate + L Tyrosine <=> 3 4 Hydroxyphenyl pyruvate + L Glutamate  (cytosol)

426. isoleucine transaminase
   2 Oxoglutarate + L Isoleucine <=> S 3 Methyl 2 oxopentanoate + L Glutamate  (cytosol)

427. GMP synthase glutamine hydrolysing
   ATP + L Glutamine + H2O + Xanthosine 5 phosphate => AMP + L Glutamate + GMP + 2 H + Diphosphate  (cytosol)

428. guanylate kinase GMPdATP
   dATP + GMP <=> dADP + GDP  (cytosol)

429. nucleoside diphosphate kinase ATPdADP
   ATP + dADP <=> ADP + dATP  (cytosol)

430. guanylate kinase GMPATP
   ATP + GMP <=> ADP + GDP  (cytosol)

431. GMP reductase
   GMP + 2 H + Nicotinamide adenine dinucleotide phosphate reduced => IMP + Nicotinamide adenine dinucleotide phosphate + Ammonium  (cytosol)

432. adenylosuccinate synthetase
   L Aspartate + GTP + IMP => N6 1 2 Dicarboxyethyl AMP + GDP + 2 H + Phosphate  (cytosol)

433. adenylosuccinate lyase
   N6 1 2 Dicarboxyethyl AMP => AMP + Fumarate  (cytosol)

434. IMP dehydrogenase
   H2O + IMP + Nicotinamide adenine dinucleotide => H + Nicotinamide adenine dinucleotide reduced + Xanthosine 5 phosphate  (cytosol)

435. CTP synthase glutamine
   ATP + L Glutamine + H2O + UTP => ADP + CTP + L Glutamate + 2 H + Phosphate  (cytosol)

436. RNA synthesis Lplantarum specific
   0.66 ATP + 0.2 CTP + 0.32 GTP + 0.4 H2O + 0.22 UTP => 0.01 RNA LPL specific + 0.4 ADP + 0.4 H + 0.4 Phosphate + Diphosphate  (cytosol)

437. glycerol 3 phosphate cytidylyltransferase
   CTP + sn Glycerol 3 phosphate + H => CDPglycerol + Diphosphate  (cytosol)

438. nucleoside diphosphate kinase ATPCDP
   ATP + CDP <=> ADP + CTP  (cytosol)

439. ribonucleoside triphosphate reductase CTP
   CTP + Reduced thioredoxin => dCTP + H2O + Oxidized thioredoxin  (cytosol)

440. nucleoside diphosphate kinase ATPdCDP
   ATP + dCDP <=> ADP + dCTP  (cytosol)

441. thioredoxin reductase NADPH
   H + Nicotinamide adenine dinucleotide phosphate reduced + Oxidized thioredoxin => Nicotinamide adenine dinucleotide phosphate + Reduced thioredoxin  (cytosol)

442. ribonucleoside triphosphate reductase GTP
   GTP + Reduced thioredoxin => dGTP + H2O + Oxidized thioredoxin  (cytosol)

443. nucleoside diphosphate kinase ATPdGDP
   ATP + dGDP <=> ADP + dGTP  (cytosol)

444. ribonucleoside triphosphate reductase UTP
   Reduced thioredoxin + UTP => dUTP + H2O + Oxidized thioredoxin  (cytosol)

445. nucleoside diphosphate kinase ATPdUDP
   ATP + dUDP <=> ADP + dUTP  (cytosol)

446. dUTP diphosphatase
   dUTP + H2O => dUMP + H + Diphosphate  (cytosol)

447. uridylate kinase dUMP
   ATP + dUMP => ADP + dUDP  (cytosol)

448. ribonucleoside triphosphate reductase ATP
   ATP + Reduced thioredoxin => dATP + H2O + Oxidized thioredoxin  (cytosol)

449. CDP Diacylglycerol synthetase LPL specific
   CTP + H + 0.01 phosphatidic acid Lb plantarum specific <=> 0.01 CDPdiacylglycerol LPL specific + Diphosphate  (cytosol)

450. Phosphatidylglycerol synthase LPL specific
   0.01 CDPdiacylglycerol LPL specific + sn Glycerol 3 phosphate <=> CMP + H + 0.01 Phosphatidylglycerophosphate LPL specific  (cytosol)

451. Phosphatidylglycerol phosphate phosphatase LPL specific
   H2O + 0.01 Phosphatidylglycerophosphate LPL specific => 0.01 Phospatidylglycerol LPL specific + Phosphate  (cytosol)

452. Cardiolipin Synthase LPL specific
   0.02 Phospatidylglycerol LPL specific <=> 0.01 Cardiolipin LPL specific + Glycerol  (cytosol)

453. alcohol dehydrogenase D glyceraldehyde to glycerol NADP
   D Glyceraldehyde + H + Nicotinamide adenine dinucleotide phosphate reduced <=> Glycerol + Nicotinamide adenine dinucleotide phosphate  (cytosol)

454. glycerol kinase
   ATP + Glycerol => ADP + sn Glycerol 3 phosphate + H  (cytosol)

455. glycerol 3 phosphate acyltransferase Lb plantarum specific
   0.12 cis Hexadec 2 enoyl acyl carrier protein + 0.32 cis Octadec 2 enoyl acyl carrier protein + 0.25 cyclopropanoyl octadecanoyl acyl carrier protein + sn Glycerol 3 phosphate + 0.26 Hexadecanoyl acyl carrier protein + 0.02 Octadecanoyl acyl carrier protein + 0.03 Tetradecanoyl acyl carrier protein => Acyl carrier Protein + 0.01 1 Acyl sn glycerol 3 phosphate Lb plantarum specific  (cytosol)

456. Malonyl CoAacyl carrier protein S malonyltransferase
   Acyl carrier Protein + Malonyl CoA => Coenzyme A + Malonyl acyl carrier protein  (cytosol)

457. Butyryl acyl carrier proteinmalonyl acyl carrier proteinC acyltransferase decarboxylating
   Butyryl acyl carrier protein + H + Malonyl acyl carrier protein => 3 Oxohexanoyl acyl carrier protein + Acyl carrier Protein + CO2  (cytosol)

458. 3R 3 Hydroxyhexanoyl acyl carrier proteinNADP oxidoreductase
   3 Oxohexanoyl acyl carrier protein + H + Nicotinamide adenine dinucleotide phosphate reduced => R 3 Hydroxyhexanoyl acp + Nicotinamide adenine dinucleotide phosphate  (cytosol)

459. 3R 3 Hydroxybutanoyl acyl carrier protein hydro lyase
   R 3 Hydroxyhexanoyl acp => trans Hex 2 enoyl acp + H2O  (cytosol)

460. Hexanoyl acyl carrier proteinmalonyl CoA C acyltransferase
   trans Hex 2 enoyl acp + H + Nicotinamide adenine dinucleotide reduced => Hexanoyl acyl carrier protein + Nicotinamide adenine dinucleotide  (cytosol)

461. Hexanoyl acyl carrier proteinmalonyl acyl carrier protein C acyltransferase
   H + Hexanoyl acyl carrier protein + Malonyl acyl carrier protein => 3 Oxooctanoyl acyl carrier protein + Acyl carrier Protein + CO2  (cytosol)

462. 3R 3 Hydroxyoctanoyl acyl carrier proteinNADP oxidoreductase
   3 Oxooctanoyl acyl carrier protein + H + Nicotinamide adenine dinucleotide phosphate reduced => R 3 Hydroxyoctanoyl acyl carrier protein + Nicotinamide adenine dinucleotide phosphate  (cytosol)

463. 3R 3 Hydroxybutanoyl acyl carrier protein hydro lyase
   R 3 Hydroxyoctanoyl acyl carrier protein => trans Oct 2 enoyl acp + H2O  (cytosol)

464. Octanoyl acyl carrier proteinmalonyl CoA C acyltransferase
   trans Oct 2 enoyl acp + H + Nicotinamide adenine dinucleotide reduced => Nicotinamide adenine dinucleotide + Octanoyl acyl carrier protein  (cytosol)

465. Octanoyl acyl carrier proteinmalonyl acyl carrier protein C acyltransferase decarboxylating
   H + Malonyl acyl carrier protein + Octanoyl acyl carrier protein => 3 Oxodecanoyl acyl carrier protein + Acyl carrier Protein + CO2  (cytosol)

466. 3R 3 Hydroxydecanoyl acyl carrier proteinNADP oxidoreductase
   3 Oxodecanoyl acyl carrier protein + H + Nicotinamide adenine dinucleotide phosphate reduced => 3R 3 Hydroxydecanoyl acyl carrier protein + Nicotinamide adenine dinucleotide phosphate  (cytosol)

467. 3R 3 Hydroxybutanoyl acyl carrier protein hydro lyase
   3R 3 Hydroxydecanoyl acyl carrier protein => trans Dec 2 enoyl acyl carrier protein + H2O  (cytosol)

468. Decanoyl acyl carrier proteinmalonyl CoA C acyltransferase
   trans Dec 2 enoyl acyl carrier protein + H + Nicotinamide adenine dinucleotide reduced => Decanoyl acyl carrier protein + Nicotinamide adenine dinucleotide  (cytosol)

469. Decanoyl acyl carrier proteinmalonyl acyl carrier protein C acyltransferase
   Decanoyl acyl carrier protein + H + Malonyl acyl carrier protein => 3 Oxododecanoyl acyl carrier protein + Acyl carrier Protein + CO2  (cytosol)

470. 3R 3 Hydroxydodecanoyl acyl carrier proteinNADP oxidoreductase
   3 Oxododecanoyl acyl carrier protein + H + Nicotinamide adenine dinucleotide phosphate reduced => R 3 Hydroxydodecanoyl acyl carrier protein + Nicotinamide adenine dinucleotide phosphate  (cytosol)

471. 3R 3 Hydroxybutanoyl acyl carrier protein hydro lyase
   R 3 Hydroxydodecanoyl acyl carrier protein => trans Dodec 2 enoyl acyl carrier protein + H2O  (cytosol)

472. Dodecanoyl acyl carrier protein malonyl CoA C acyltransferase
   trans Dodec 2 enoyl acyl carrier protein + H + Nicotinamide adenine dinucleotide reduced => Dodecanoyl acyl carrier protein + Nicotinamide adenine dinucleotide  (cytosol)

473. Dodecanoyl acyl carrier proteinmalonyl acyl carrier protein C acyltransferase
   Dodecanoyl acyl carrier protein + H + Malonyl acyl carrier protein => 3 Oxotetradecanoyl acyl carrier protein + Acyl carrier Protein + CO2  (cytosol)

474. 3R 3 Hydroxytetradecanoyl acyl carrier proteinNADP oxidoreductase
   3 Oxotetradecanoyl acyl carrier protein + H + Nicotinamide adenine dinucleotide phosphate reduced => 3R 3 Hydroxytetradecanoyl acyl carrier protein + Nicotinamide adenine dinucleotide phosphate  (cytosol)

475. 3R 3 Hydroxypalmitoyl acyl carrier protein hydro lyase
   3R 3 Hydroxytetradecanoyl acyl carrier protein => trans Tetradec 2 enoyl acyl carrier protein + H2O  (cytosol)

476. Tetradecanoyl acyl carrier proteinmalonyl CoA C acyltransferase
   trans Tetradec 2 enoyl acyl carrier protein + H + Nicotinamide adenine dinucleotide reduced => Nicotinamide adenine dinucleotide + Tetradecanoyl acyl carrier protein  (cytosol)

477. 1 Acyl glycerol 3 phosphate acyltransferase Lb plantarum specific
   0.12 cis Hexadec 2 enoyl acyl carrier protein + 0.32 cis Octadec 2 enoyl acyl carrier protein + 0.01 1 Acyl sn glycerol 3 phosphate Lb plantarum specific + 0.25 cyclopropanoyl octadecanoyl acyl carrier protein + 0.26 Hexadecanoyl acyl carrier protein + 0.02 Octadecanoyl acyl carrier protein + 0.03 Tetradecanoyl acyl carrier protein => Acyl carrier Protein + 0.01 phosphatidic acid Lb plantarum specific  (cytosol)

478. Tetradecanoyl acyl carrier proteinmalonyl acyl carrier protein C acyltransferase
   H + Malonyl acyl carrier protein + Tetradecanoyl acyl carrier protein => 3 Oxohexadecanoyl acp + Acyl carrier Protein + CO2  (cytosol)

479. 3R 3 Hydroxypalmitoyl acyl carrier proteinNADP oxidoreductase
   3 Oxohexadecanoyl acp + H + Nicotinamide adenine dinucleotide phosphate reduced => 3R 3 Hydroxypalmitoyl acyl carrier protein + Nicotinamide adenine dinucleotide phosphate  (cytosol)

480. 3R 3 Hydroxypalmitoyl acyl carrier protein hydro lyase
   3R 3 Hydroxypalmitoyl acyl carrier protein => trans Hexadec 2 enoyl acyl carrier protein + H2O  (cytosol)

481. Hexadecanoyl acyl carrier proteinmalonyl CoA C acyltransferase
   trans Hexadec 2 enoyl acyl carrier protein + H + Nicotinamide adenine dinucleotide reduced => Hexadecanoyl acyl carrier protein + Nicotinamide adenine dinucleotide  (cytosol)

482. Hexadecanoyl acyl carrier proteinmalonyl acyl carrier protein C acyltransferase
   H + Hexadecanoyl acyl carrier protein + Malonyl acyl carrier protein => 3 Oxooctadecanoyl acp + Acyl carrier Protein + CO2  (cytosol)

483. 3R 3 Hydroxyoctadecanoyl acyl carrier proteinNADP oxidoreductase
   3 Oxooctadecanoyl acp + H + Nicotinamide adenine dinucleotide phosphate reduced => 3R 3 Hydroxyoctadecanoyl acyl carrier protein + Nicotinamide adenine dinucleotide phosphate  (cytosol)

484. 3R 3 Hydroxyoctadecanoyl acyl carrier protein hydro lyase
   3R 3 Hydroxyoctadecanoyl acyl carrier protein => trans Octadec 2 enoyl acyl carrier protein + H2O  (cytosol)

485. Octadecanoyl acyl carrier proteinmalonyl CoA C acyltransferase
   trans Octadec 2 enoyl acyl carrier protein + H + Nicotinamide adenine dinucleotide reduced => Nicotinamide adenine dinucleotide + Octadecanoyl acyl carrier protein  (cytosol)

486. Fatty acid enoyl isomerase FabM reaction 181
   trans Octadec 2 enoyl acyl carrier protein <=> cis Octadec 2 enoyl acyl carrier protein  (cytosol)

487. cyclopropane fatty acid synthase n180
   cis Octadec 2 enoyl acyl carrier protein + S Adenosyl L methionine => S Adenosyl L homocysteine + cyclopropanoyl octadecanoyl acyl carrier protein + H  (cytosol)

488. adenosylhomocysteine nucleosidase
   S Adenosyl L homocysteine + H2O => Adenine + S Ribosyl L homocysteine  (cytosol)

489. purine nucleoside phosphorylase Adenosine
   Adenosine + Phosphate <=> Adenine + alpha D Ribose 1 phosphate  (cytosol)

490. purine nucleoside phosphorylase Deoxyadenosine
   Deoxyadenosine + Phosphate <=> 2 Deoxy D ribose 1 phosphate + Adenine  (cytosol)

491. purine nucleoside phosphorylase Deoxyguanosine
   Deoxyguanosine + Phosphate <=> 2 Deoxy D ribose 1 phosphate + Guanine  (cytosol)

492. purine nucleoside phosphorylase Deoxyinosine
   Deoxyinosine + Phosphate <=> 2 Deoxy D ribose 1 phosphate + Hypoxanthine  (cytosol)

493. purine nucleoside phosphatase deoxyuridine
   Deoxyuridine + Phosphate <=> 2 Deoxy D ribose 1 phosphate + Uracil  (cytosol)

494. uracil phosphoribosyltransferase
   5 Phospho alpha D ribose 1 diphosphate + Uracil => Diphosphate + UMP  (cytosol)

495. yUMP synthetase
   alpha D Ribose 5 phosphate + Uracil <=> H2O + Pseudouridine 5 phosphate  (cytosol)

496. purine nucleoside phosphorylase Inosine
   Inosine + Phosphate <=> Hypoxanthine + alpha D Ribose 1 phosphate  (cytosol)

497. hypoxanthine phosphoribosyltransferase Hypoxanthine
   Hypoxanthine + 5 Phospho alpha D ribose 1 diphosphate => IMP + Diphosphate  (cytosol)

498. purine nucleoside phosphorylase Guanosine
   Guanosine + Phosphate <=> Guanine + alpha D Ribose 1 phosphate  (cytosol)

499. guanine phosphoribosyltransferase
   Guanine + 5 Phospho alpha D ribose 1 diphosphate => GMP + Diphosphate  (cytosol)

500. purine nucleoside phosphorylase Xanthosine
   Phosphate + Xanthosine <=> alpha D Ribose 1 phosphate + Xanthine  (cytosol)

501. xanthine phosphoribosyltransferase
   5 Phospho alpha D ribose 1 diphosphate + Xanthine => Diphosphate + Xanthosine 5 phosphate  (cytosol)

502. adenine phosphoribosyltransferase
   Adenine + 5 Phospho alpha D ribose 1 diphosphate => AMP + Diphosphate  (cytosol)

503. ribosylhomocysteinase
   H2O + S Ribosyl L homocysteine => L Homocysteine + D Ribose  (cytosol)

504. methionine synthase
   5 Methyltetrahydrofolate + L Homocysteine => H + L Methionine + 5 6 7 8 Tetrahydrofolate  (cytosol)

505. methionine adenosyltransferase
   ATP + H2O + L Methionine => S Adenosyl L methionine + Phosphate + Diphosphate  (cytosol)

506. homocysteine S methyltransferase
   S Adenosyl L methionine + L Homocysteine => S Adenosyl L homocysteine + H + L Methionine  (cytosol)

507. 5 methyltetrahydropteroyltriglutamate homocysteine S methyltransferase
   5 Methyltetrahydropteroyltri L glutamate + L Homocysteine => L Methionine + Tetrahydropteroyltri L glutamate  (cytosol)

508. ribokinase
   ATP + D Ribose => ADP + H + alpha D Ribose 5 phosphate  (cytosol)

509. phosphoribosylpyrophosphate synthetase
   ATP + alpha D Ribose 5 phosphate <=> AMP + H + 5 Phospho alpha D ribose 1 diphosphate  (cytosol)

510. orotate phosphoribosyltransferase
   Orotidine 5 phosphate + Diphosphate <=> Orotate + 5 Phospho alpha D ribose 1 diphosphate  (cytosol)

511. dihydoorotic acid dehydrogenase NAD
   S Dihydroorotate + Nicotinamide adenine dinucleotide <=> H + Nicotinamide adenine dinucleotide reduced + Orotate  (cytosol)

512. NAPRTase
   H + Nicotinate + 5 Phospho alpha D ribose 1 diphosphate => Nicotinate D ribonucleotide + Diphosphate  (cytosol)

513. nicotinate nucleotide adenylyltransferase
   ATP + H + Nicotinate D ribonucleotide => Deamino NAD + Diphosphate  (cytosol)

514. NAD synthase nh4
   ATP + Deamino NAD + Ammonium => AMP + H + Nicotinamide adenine dinucleotide + Diphosphate  (cytosol)

515. glutamine phosphoribosyldiphosphate amidotransferase
   L Glutamine + H2O + 5 Phospho alpha D ribose 1 diphosphate => L Glutamate + Diphosphate + 5 Phospho beta D ribosylamine  (cytosol)

516. phosphoribosylglycinamide synthetase
   ATP + Glycine + 5 Phospho beta D ribosylamine => ADP + N1 5 Phospho D ribosyl glycinamide + H + Phosphate  (cytosol)

517. ribose 5 phosphate isomerase
   alpha D Ribose 5 phosphate <=> D Ribulose 5 phosphate  (cytosol)

518. ribulose 5 phosphate 3 epimerase
   D Ribulose 5 phosphate <=> D Xylulose 5 phosphate  (cytosol)

519. Fatty acid enoyl isomerase FabM reaction
   trans Hexadec 2 enoyl acyl carrier protein <=> cis Hexadec 2 enoyl acyl carrier protein  (cytosol)

520. beta ketoacyl ACP synthase III
   Acetyl CoA + H + Malonyl acyl carrier protein => Acetoacetyl acyl carrier protein + CO2 + Coenzyme A  (cytosol)

521. 3R 3 Hydroxybutanoyl acyl carrier proteinNADP oxidoreductase
   Acetoacetyl acyl carrier protein + H + Nicotinamide adenine dinucleotide phosphate reduced => 3R 3 Hydroxybutanoyl acyl carrier protein + Nicotinamide adenine dinucleotide phosphate  (cytosol)

522. 3R 3 Hydroxybutanoyl acyl carrier protein hydro lyase
   3R 3 Hydroxybutanoyl acyl carrier protein => But 2 enoyl acyl carrier protein + H2O  (cytosol)

523. Butyryl acyl carrier proteinmalonyl CoA C acyltransferase
   But 2 enoyl acyl carrier protein + H + Nicotinamide adenine dinucleotide reduced => Butyryl acyl carrier protein + Nicotinamide adenine dinucleotide  (cytosol)

524. alcohol dehydrogenase L glyceraldehyde to glycerol NADP
   L Glyceraldehyde + H + Nicotinamide adenine dinucleotide phosphate reduced <=> Glycerol + Nicotinamide adenine dinucleotide phosphate  (cytosol)

525. phosphopantothenate cysteine ligase
   D 4 Phosphopantothenate + CTP + L Cysteine => N R 4 Phosphopantothenoyl L cysteine + CDP + H + Phosphate  (cytosol)

526. phosphopantothenoylcysteine decarboxylase
   N R 4 Phosphopantothenoyl L cysteine + H => CO2 + Pantetheine 4 phosphate  (cytosol)

527. pantetheine phosphate adenylyltransferase
   ATP + H + Pantetheine 4 phosphate <=> Dephospho CoA + Diphosphate  (cytosol)

528. dephospho CoA kinase
   ATP + Dephospho CoA => ADP + Coenzyme A + H  (cytosol)

529. cytidylate kinase CMP
   ATP + CMP <=> ADP + CDP  (cytosol)

530. asparagine synthase glutamine hydrolysing
   L Aspartate + ATP + L Glutamine + H2O => AMP + L Asparagine + L Glutamate + H + Diphosphate  (cytosol)

531. L asparaginase
   L Asparagine + H2O => L Aspartate + Ammonium  (cytosol)

532. L aspartase
   L Aspartate => Fumarate + Ammonium  (cytosol)

533. asparagine synthetase
   L Aspartate + ATP + Ammonium => AMP + L Asparagine + H + Diphosphate  (cytosol)

534. aspartate kinase
   L Aspartate + ATP <=> 4 Phospho L aspartate + ADP  (cytosol)

535. aspartate semialdehyde dehydrogenase
   L Aspartate 4 semialdehyde + Nicotinamide adenine dinucleotide phosphate + Phosphate <=> 4 Phospho L aspartate + H + Nicotinamide adenine dinucleotide phosphate reduced  (cytosol)

536. aspartate carbamoyltransferase
   L Aspartate + Carbamoyl phosphate => N Carbamoyl L aspartate + H + Phosphate  (cytosol)

537. dihydroorotase
   S Dihydroorotate + H2O <=> N Carbamoyl L aspartate + H  (cytosol)

538. aspartase racemase
   D Aspartate <=> L Aspartate  (cytosol)

539. carbamoyl phosphate synthase glutamine hydrolysing
   2 ATP + L Glutamine + H2O + Bicarbonate => 2 ADP + Carbamoyl phosphate + L Glutamate + 2 H + Phosphate  (cytosol)

540. methylenetetrahydrofolate dehydrogenase NADP
   5 10 Methylenetetrahydrofolate + Nicotinamide adenine dinucleotide phosphate <=> 5 10 Methenyltetrahydrofolate + Nicotinamide adenine dinucleotide phosphate reduced  (cytosol)

541. 6 phospho beta glucosidase
   6 Phospho beta D glucosyl 1 4 D glucose + H2O => D Glucose 6 phosphate + D Glucose  (cytosol)

542. phosphoglucomutase
   D Glucose 1 phosphate <=> D Glucose 6 phosphate  (cytosol)

543. Glucose 6 phosphate isomerase
   D Glucose 6 phosphate <=> beta D glucose 6 phosphate  (cytosol)

544. glucose 6 phosphate dehydrogenase
   D Glucose 6 phosphate + Nicotinamide adenine dinucleotide phosphate <=> 6 phospho D glucono 1 5 lactone + H + Nicotinamide adenine dinucleotide phosphate reduced  (cytosol)

545. 6 phosphogluconolactonase
   6 phospho D glucono 1 5 lactone + H2O => 6 Phospho D gluconate + H  (cytosol)

546. phosphogluconate dehydrogenase
   6 Phospho D gluconate + Nicotinamide adenine dinucleotide phosphate => CO2 + Nicotinamide adenine dinucleotide phosphate reduced + D Ribulose 5 phosphate  (cytosol)

547. hexokinase D glucoseATP
   ATP + D Glucose => ADP + D Glucose 6 phosphate + H  (cytosol)

548. myo inositol 1 phosphatase
   H2O + 1D myo Inositol 1 phosphate => myo Inositol + Phosphate  (cytosol)

549. GTP cyclohydrolase I
   GTP + H2O => 2 Amino 4 hydroxy 6 erythro 1 2 3 trihydroxypropyl dihydropteridine triphosphate + Formate + H  (cytosol)

550. Dihydroneopterin triphosphate pyrophosphatase
   2 Amino 4 hydroxy 6 erythro 1 2 3 trihydroxypropyl dihydropteridine triphosphate + H2O => Dihydroneopterin monophosphate + Diphosphate  (cytosol)

551. Dihydroneopterin monophosphate dephosphorylase
   Dihydroneopterin monophosphate + H2O => 2 Amino 4 hydroxy 6 D erythro 1 2 3 trihydroxypropyl 7 8 dihydropteridine + H + Phosphate  (cytosol)

552. dihydroneopterin aldolase
   2 Amino 4 hydroxy 6 D erythro 1 2 3 trihydroxypropyl 7 8 dihydropteridine => 2 Amino 4 hydroxy 6 hydroxymethyl 7 8 dihydropteridine + Glycolaldehyde  (cytosol)

553. glycogen phosphorylase
   glycogen + Phosphate => D Glucose 1 phosphate  (cytosol)

554. UTP glucose 1 phosphate uridylyltransferase
   D Glucose 1 phosphate + H + UTP <=> Diphosphate + UDPglucose  (cytosol)

555. UDPglucose 4 epimerase
   UDPglucose <=> UDPgalactose  (cytosol)

556. galactose 1 phosphate uridylyltransferase
   alpha D Galactose 1 phosphate + H + UTP <=> Diphosphate + UDPgalactose  (cytosol)

557. UDPgalactopyranose mutase
   UDPgalactose => UDP D galacto 1 4 furanose  (cytosol)

558. Glucose ribitol teichoic acid ligase
   teichoic acid containing ribitol P + 25 UDPglucose => ribitol teichoic acid n25 with glucose substitutions + 25 H + 25 UDP  (cytosol)

559. Glucose lipoteichoic acid ligase
   0.01 lipoteichoic acid n25 LPL specific + 25 UDPglucose => 0.01 Lipoteichoic acid n25 with glucose residues LPL specific + 25 H + 25 UDP  (cytosol)